Folate Metabolism in Nocardioides sp. T5
Subsystem of Nocardioides sp. T5 (Dengtongchu/Genome-metabolic-model), a genome-scale metabolic model of Nocardioides sp. T5. It holds 12 reactions and 14 genes.
The model file names no subsystems; reactions are grouped by the subsystem or pathway that their identifiers have in BiGG, VMH, KEGG or MetaCyc, so a group may be only a fragment of its pathway.

reaction | equation | compartment | EC | gene rule | PMID
Folate reductase | Folate + Nicotinamide adenine dinucleotide phosphate - reduced + H+ => 7,8-Dihydrofolate + Nicotinamide adenine dinucleotide phosphate | cytosol | 1.5.1.3 | XPB96406_1 | -
Formate-tetrahydrofolate ligase | ATP + Formate + 5,6,7,8-Tetrahydrofolate => 10-Formyltetrahydrofolate + ADP + Phosphate | cytosol | 6.3.4.3 | XPB95110_1 | -
Methenyltetrahydrofolate cyclohydrolase | H2O + 5,10-Methenyltetrahydrofolate <=> 10-Formyltetrahydrofolate + H+ | cytosol | 1.5.1.15, 3.5.4.9 | XPB95110_1 or XPB95433_1 | -
Glycolaldehyde dehydrogenase | Glycolaldehyde + H2O + Nicotinamide adenine dinucleotide => Glycolate + 2 H+ + Nicotinamide adenine dinucleotide - reduced | cytosol | 1.2.1.21 | XPB94449_1 or XPB95484_1 | -
Glycine Cleavage System | Glycine + Nicotinamide adenine dinucleotide + 5,6,7,8-Tetrahydrofolate => CO2 + 5,10-Methylenetetrahydrofolate + Nicotinamide adenine dinucleotide - reduced + Ammonium | cytosol | 1.4.4.2, 1.8.1.4, 2.1.2.10 | XPB92515_1 or XPB96672_1 or (XPB92515_1 and XPB94620_1) | -
Methylenetetrahydrofolate dehydrogenase (NADP) | 5,10-Methylenetetrahydrofolate + Nicotinamide adenine dinucleotide phosphate <=> 5,10-Methenyltetrahydrofolate + Nicotinamide adenine dinucleotide phosphate - reduced | cytosol | 1.5.1.5 | XPB95433_1 | -
Tetrahydrofolate aminomethyltransferase | H2O + 5,10-Methenyltetrahydrofolate => 5-Formyltetrahydrofolate + H+ | cytosol | 2.1.2.10 | XPB96470_1 | -
5 formethyltetrahydrofolate cyclo ligase | 5-Formyltetrahydrofolate + ATP => ADP + 5,10-Methenyltetrahydrofolate + Phosphate | cytosol | 6.3.3.2 | XPB93833_1 | -
Methylenetetrahydrofolate dehydrogenase  NAD | 5,10-Methylenetetrahydrofolate + Nicotinamide adenine dinucleotide => 5,10-Methenyltetrahydrofolate + Nicotinamide adenine dinucleotide - reduced | cytosol | 1.5.1.15 | XPB95856_1 | -
5,10-methylenetetrahydrofolate reductase (NADH) | 2 H+ + 5,10-Methylenetetrahydrofolate + Nicotinamide adenine dinucleotide - reduced => 5-Methyltetrahydrofolate + Nicotinamide adenine dinucleotide | cytosol | 1.5.1.20 | XPB92934_1 | -
2-amino-4-hydroxy-6-hydroxymethyldihydropteridine diphosphokinase | 2 Amino 4 hydroxy 6 hydroxymethyl 7 8 dihydropteridine + ATP => 2 Amino 4 hydroxy 6 hydroxymethyl 7 8 dihydropteridine diphosphate + AMP + H+ | cytosol | - | - | -
Dihydropteroate synthase | 2 Amino 4 hydroxy 6 hydroxymethyl 7 8 dihydropteridine diphosphate + 4-Aminobenzoate => Dihydropteroate + Diphosphate | cytosol | 2.5.1.15 | XPB93957_1 or XPB96622_1 | -